One subsystem of AGORA2 Escherichia coli DEC15D, a genome-scale metabolic model of Escherichia coli DEC15D, version 2.01: 9 reactions and 20 genes.

1. N-acetylglutamate synthase, EC 2.3.1.1
   Acetyl-CoA + L-glutamate -> N-acetyl-L-glutamate(2-) + Coenzyme A + proton  (cytosol)
   Genes: 868209.3.3114_1.peg

2. Acetylornithine deacetylase, reversible, EC 3.5.1.14, 3.5.1.16
   N(2)-acetyl-L-ornithine + Water <-> Acetate + Ornithine  (cytosol)
   Genes: 868209.3.1397_14.peg or 868209.3.1869_10.peg or 868209.3.2950_14.peg or 868209.3.3681.peg

3. Glycine Amidinotransferase, Cytosolic, EC 2.1.4.1
   L-arginine + Glycine <-> guanidinoacetic acid + Ornithine  (cytosol)
   Genes: BE35_RS00945 or WP_000130189.1 or BE35_RS11405 or BE35_RS03325 or BE35_RS20775

4. ornithine carbamoyltransferase, EC 2.1.3.3
   Carbamoyl phosphate + Ornithine <-> L-citrulline + proton + hydrogenphosphate  (cytosol)
   Genes: 868209.3.4767_21.peg

5. Ornithine Decarboxylase, EC 4.1.1.17
   proton + Ornithine -> Carbon dioxide + Putrescine  (cytosol)
   Genes: (WP_001297242.1 or BE35_RS21430 or WP_000839757.1 or BE35_RS08685) or (WP_001120711.1 or BE35_RS09345)

6. Spermidine Synthase, EC 2.5.1.16
   S-Adenosylmethioninamine + Putrescine -> 5-Methylthioadenosine + proton + Spermidine  (cytosol)
   Genes: BE35_RS00410

7. N-acetyl-g-glutamyl-phosphate reductase, EC 1.2.1.38
   2-acetamido-5-oxopentanoate + Nicotinamide adenine dinucleotide phosphate + hydrogenphosphate <-> N-acetyl-L-gamma-glutamyl phosphate(3-) + proton + Nicotinamide adenine dinucleotide phosphate - reduced  (cytosol)
   Genes: 868209.3.4449.peg

8. L-Glutamate 5-Semialdehyde Dehydratase (Spontaneous)
   L-Glutamate 5-semialdehyde -> 1-Pyrroline-5-carboxylate + Water + proton  (cytosol)

9. L-Glutamine:Pyruvate Aminotransferase, EC 2.6.1.15
   L-glutamine + Pyruvate -> 2-oxoglutaramate + L-alanine  (cytosol)
   Genes: WP_000069232.1

Subsystem: Urea cycle